AGORA2 Escherichia coli Jurua 20 10: Miscellaneous
Organism: Escherichia coli Jurua 20 10
16 reactions and 29 genes.

1. ADP:alpha-D-aldose-1-phosphate adenylyltransferase (AAPAT)
   ADP + beta-L-Aldose 1-phosphate ⇌ ADP-aldose + phosphate  (cytosol)
   Genes: WP_001090347.1

2. Amide hydrolase (AMDH)
   Amide + H2O ⇌ R total + Ammonium  (cytosol)
   Genes: ECJURUA2010_RS22495 or WP_001295506.1

3. cyclic 2,3-diphosphoglycerate synthase (CSDPGS)
   2,3-bisphosphonato-D-glycerate(5-) + ATP + H+ ⇌ ADP + Cyclic 2,3-bisphospho-D-glycerate + phosphate  (cytosol)
   Genes: WP_001219242.1 or ECJURUA2010_RS14915

4. D-Glyceraldehyde 3-phosphate phosphatase (GLYALDPP)
   L-arginine + Glyceraldehyde 3-phosphate ⇌ H+ + L-N2-(2-Carboxyethyl)arginine + phosphate  (cytosol)
   Genes: ECJURUA2010_RS18415 or WP_000357259.1

5. Carboxylic Acid Dissociation (H2CO3D), EC 4.2.1.1
   CO2 + H2O ⇌ H+ + Bicarbonate  (cytosol)
   Genes: ECJURUA2010_RS01515 or WP_000658650.1 or ECJURUA2010_RS25525 or WP_000651599.1
   MetaNetX MNXR2856

6. Peptidylproline Cis-Trans-Isomerase (HMR_9492), EC 5.2.1.8
   Peptidylproline-(Omega=0) ⇌ Peptidylproline-(Omega=180)  (cytosol)
   Genes: WP_000861334.1
   Rhea 16240; KEGG R04273

7. Aminoacyl-tRNA Aminoacylhydrolase (HMR_9522), EC 3.1.1.29
   N-Substituted-Aminoacyl-tRNA + H2O → N-Substituted-Amino-Acid + tRNA  (cytosol)
   Genes: ECJURUA2010_RS21740
   Rhea 54451; KEGG R04238

8. S-Adenosyl-L-Methionine:2- (3-Carboxy-3-Aminopropyl)-L-Histidine Methyltransferase (HMR_9549), EC 2.1.1.98
   Peptide-2-[3-Carboxy-3-(Methylammonio)Propyl]-L-Histidine + S-Adenosyl-L-homocysteine + H+ ⇌ Peptide-2-(3-Carboxy-3-Aminopropyl)-L-Histidine + S-Adenosyl-L-methionine  (cytosol)
   Genes: WP_000068701.1
   Rhea 36422; KEGG R04481

9. alcohol:NAD+ oxidoreductase (OHNADOR)
   2-Hydroxymethylnaphthalene + NAD+ ⇌ 2-Naphthaldehyde + H+ + NADH  (cytosol)
   Genes: ECJURUA2010_RS24235 or ECJURUA2010_RS02410 or WP_001443420.1 or ECJURUA2010_RS06885 or ECJURUA2010_RS01445 or ECJURUA2010_RS20500 or WP_001349988.1

10. alcohol:NAD+ oxidoreductase (OHOR)
   1-Hydroxymethylnaphthalene + NAD+ ⇌ 1-Naphthaldehyde + H+ + NADH  (cytosol)
   Genes: ECJURUA2010_RS01445 or ECJURUA2010_RS20500 or WP_001349988.1 or WP_001443420.1 or ECJURUA2010_RS06885 or ECJURUA2010_RS02410 or ECJURUA2010_RS24235

11. Orthophosphoric-monoester phosphohydrolase (alkaline optimum) (OPMEPH)
   H2O + Phosphate monoester ⇌ H+ + alcohol + phosphate  (cytosol)
   Genes: WP_000114234.1

12. NAD+:peptide-diphthamide N-(ADP-D-ribosyl)transferase (PDT)
   NAD+ + Peptide diphthamide ⇌ H+ + Nicotinamide + Peptide N-(ADP-D-ribosyl)diphthamide  (cytosol)
   Genes: ECJURUA2010_RS24760 or WP_000477808.1

13. primary_alcohol:NAD+ oxidoreductase (POHNADOR)
   Primary alcohol + NAD+ ⇌ Aldehyde + H+ + NADH  (cytosol)
   Genes: ECJURUA2010_RS01445 or ECJURUA2010_RS20500 or WP_001349988.1 or WP_001443420.1 or ECJURUA2010_RS06885 or ECJURUA2010_RS24235 or ECJURUA2010_RS02410

14. [Acetyl-CoA carboxylase] phosphate phosphohydrolase (PPH)
   [Acetyl-CoA carboxylase] phosphate + H2O ⇌ [Acetyl-CoA carboxylase] + H+ + phosphate  (cytosol)
   Genes: WP_000057871.1 or WP_000482901.1

15. Peroxidase (Multiple Substrates) (PRDX), EC 1.11.1.21, 1.11.1.6, 1.11.1.7
   Hydrogen peroxide + methanol → formaldehyde + 2 H2O  (cytosol)
   Genes: (ECJURUA2010_RS22420 or ECJURUA2010_RS09505) or (ECJURUA2010_RS22420 or WP_001199464.1)
   Rhea 30694; KEGG R00602; MetaNetX MNXR103159

16. Secondary_alcohol:NAD+ oxidoreductase (SOHOR)
   Secondary alcohol + NAD+ ⇌ H+ + Ketone + NADH  (cytosol)
   Genes: ECJURUA2010_RS24235 or ECJURUA2010_RS02410 or WP_001443420.1 or ECJURUA2010_RS06885 or ECJURUA2010_RS20500 or ECJURUA2010_RS01445 or WP_001349988.1